AGORA 1.03 Dorea longicatena DSM 13814, a genome-scale metabolic model of Dorea longicatena DSM 13814: subsystems with one or two reactions

Tropane, piperidine and pyridine alkaloid biosynthesis
1. 2-Aminoadipate 6-semialdehyde (AADSACYCL), EC 1.2.1.31, 1.4.1.18
   L-allysine => H2O + H+ + 1-piperideine-6-carboxylate  (cytosol)

Fatty acid oxidation
1. Acetyl Coenzyme A Acp Transacylase (ACOATA), EC 2.3.1.-, 2.3.1.179, 2.3.1.180
   acyl carrier protein + Acetyl-CoA <=> Acetyl-ACP + CoA  (cytosol)
   Genes: 411462.6.peg.2012 and 411462.6.peg.2017
2. Malonyl Coenzyme A-Acp Transacylase (MCOATA), EC 2.3.1.-, 2.3.1.0, 2.3.1.39
   acyl carrier protein + Malonyl-CoA <=> CoA + Malonyl-[acyl-carrier protein]  (cytosol)
   Genes: 411462.6.peg.2015

Glutathione metabolism
1. Alanyl Aminopeptidase (Cys-Gly) (AMPTASECG), EC 3.4.11.1, 3.4.11.2, 3.4.11.23
   L-cysteinylglycine + H2O => L-cysteine + Glycine  (cytosol)
   Genes: 411462.6.peg.104 or 411462.6.peg.1258 or 411462.6.peg.1331 or 411462.6.peg.1936 or 411462.6.peg.417 or 411462.6.peg.911

Nitrogen metabolism
1. carbamate hydro-lyase (CBMTHL2)
   Carbamate + 2 H+ <=> CO2 + Ammonium  (cytosol)
2. Nitrogenase (NIT_n1p4)
   16 ATP + 8 Reduced ferredoxin + 16 H2O + 2 Nitrogen => 16 ADP + 8 Oxidized ferredoxin + 2 Hydrogen + 12 H+ + 4 Ammonium + 16 phosphate  (cytosol)
   Genes: 411462.6.peg.86

Benzoate degradation
1. 4-carboxymuconolactone decarboxylase (CMLDC), EC 4.1.1.44
   2-Carboxy-2,5-dihydro-5-oxofuran-2-acetate + H+ => 5-Oxo-4,5-dihydrofuran-2-acetate + CO2  (cytosol)
   Genes: 411462.6.peg.2064 or (411462.6.peg.2125 and 411462.6.peg.2126 and 411462.6.peg.2127) or 411462.6.peg.2674 or 411462.6.peg.836

Nucleotide sugar metabolism
1. Glucose-1-Phosphate Thymidylyltransferase (G1PTT), EC 2.7.7.24
   dTTP + D-Glucose 1-phosphate + H+ => dTDP-glucose(2-) + Diphosphate  (cytosol)
   Genes: 411462.6.peg.2368
2. DTDPglucose 4, 6-Dehydratase (TDPGDH), EC 4.2.1.46
   dTDP-glucose(2-) => dTDP-4-dehydro-6-deoxy-alpha-D-glucose(2-) + H2O  (cytosol)
   Genes: 411462.6.peg.2367

tRNA Charging
1. glutamyl-tRNA reductase (GLUTRR), EC 1.2.1.70
   L-Glutamyl-tRNA(Glu) + H+ + NADPH => L-Glutamate 1-semialdehyde + NADP+ + tRNA (Glu)  (cytosol)
2. Glutamyl-tRNA synthetase (GLUTRS), EC 6.1.1, 6.1.1.17, 6.1.1.24
   ATP + L-glutamate(1-) + tRNA (Glu) => AMP + L-Glutamyl-tRNA(Glu) + Diphosphate  (cytosol)
   Genes: 411462.6.peg.669

Stickland reaction
1. Betaine reductase (GLYB_R)
   glycine betaine + 2 H+ + NADH + phosphate => Acetyl phosphate + H2O + NAD+ + trimethylamine  (cytosol)
2. Glycine reductase (GLYR)
   Glycine + 2 H+ + NADH + phosphate => Acetyl phosphate + H2O + NAD+ + Ammonium  (cytosol)

Tetrahydrobiopterin metabolism
1. GTP Cyclohydrolase I (GTPCI), EC 3.5.4.16
   GTP + H2O => 7,8-dihydroneopterin 3-triphosphate(4-) + Formate + H+  (cytosol)
   Genes: 411462.6.peg.1853

Miscellaneous
1. Carboxylic Acid Dissociation (H2CO3D)
   CO2 + H2O <=> H+ + Bicarbonate  (cytosol)

Squalene and cholesterol synthesis
1. Isopentenyl-Diphosphate D-Isomerase (IPDDI), EC 5.3.3.2
   Isopentenyl diphosphate <=> Dimethylallyl diphosphate  (cytosol)
   Genes: 411462.6.peg.412

Ubiquinone and other terpenoid-quinone biosynthesis
1. R04987 (NOPHMO)
   2-Octaprenylphenol + H+ + NADPH + O2 => 2-Octaprenyl-6-hydroxyphenol + H2O + NADP+  (cytosol)
   Genes: 411462.6.peg.313
2. 2-succinyl-5-enolpyruvyl-6-hydroxy-3-cyclohexene-1-carboxylic-acid synthase (SEPHCHS)
   2-Oxoglutarate + H+ + Isochorismate => 2-Succinyl-5-enolpyruvyl-6-hydroxy-3-cyclohexene-1-carboxylate + CO2  (cytosol)
   Genes: 411462.6.peg.1171

Oxidative phosphorylation
1. Inorganic Diphosphatase (PPA), EC 3.6.1.1
   H2O + Diphosphate => H+ + 2 phosphate  (cytosol)
   Genes: 411462.6.peg.924

Lipoate metabolism
1. RE1944 (RE1944C), EC 2.7.7.63, 6.3.1.20
   ATP + Lipoate <=> lipoyl-AMP(1-) + Diphosphate  (cytosol)
   Genes: 411462.6.peg.2628

Others
1. RE3351C
   5-Hydroxyisourate + H2O <=> (R)-Allantoin + CO2  (cytosol)

Selenoamino acid metabolism
1. Selenophosphate Synthase (SELNPS), EC 2.7.9.3
   ATP + H2O + Selenide => AMP + phosphate + Selenophosphate  (cytosol)
   Genes: 411462.6.peg.1214

Naphthalene degradation
1. Acetyl-CoA:acetoacetyl-CoA transferase, alpha subunit (EC 2.8.3.8) (SNCOAT)
   Naphthyl-2-methyl-succinic acid + Succinyl-CoA <=> Naphthyl-2-methyl-succinyl-CoA + Succinate  (cytosol)
   Genes: 411462.6.peg.2

Lipopolysaccharide biosynthesis
1. dTDP-4-dehydrorhamnose reductase, reversible (TDPDRRr)
   dTDP-4-dehydro-6-deoxy-L-mannose(2-) + H+ + NADPH <=> dTDP-L-rhamnose + NADP+  (cytosol)
   Genes: 411462.6.peg.2366 and 411462.6.peg.431

ROS detoxification
1. hydrogen peroxide reductase (thioredoxin) (THIORDXi), EC 1.11.1.15, 1.11.1.16
   Hydrogen peroxide + Reduced thioredoxin => 2 H2O + Oxidized thioredoxin  (cytosol)
   Genes: 411462.6.peg.300 or 411462.6.peg.347

Sulfur metabolism
1. Thioredoxin reductase (EC 1.8.1.9) (TRDRr)
   H+ + NADPH + Oxidized thioredoxin <=> NADP+ + Reduced thioredoxin  (cytosol)
   Genes: 411462.6.peg.2510 or 411462.6.peg.301

Tryptophan metabolism
1. tryptophan transaminase (TRPTA), EC 2.6.1.27
   2-Oxoglutarate + L-tryptophan <=> L-glutamate(1-) + Indolepyruvate  (cytosol)
   Genes: 411462.6.peg.2708